One subsystem of reduced_model_CF_ZeLa_P6_Bio144 (LewisLabUCSD/iCHO3K), a genome-scale metabolic model of an organism or community that the file does not name: 3 reactions and 3 genes.

1. D-Alanine transport to perixosome
   d-alanine [cytosol] -> d-alanine [peroxisome]

2. D-Alanine Oxidase (x), EC 1.4.3.19, 1.4.3.3
   h2o + o2 + d-alanine -> pyruvate + hydrogen peroxide + ammonium  (peroxisome)
   Genes: Dao

3. pyruvate peroxisomal transport via proton symport
   H+ [cytosol] + pyruvate [cytosol] <-> pyruvate [peroxisome] + H+ [peroxisome]
   Genes: Slc16a1 or Slc16a7

Genes: Dao, Slc16a1, Slc16a7

Subsystem: D-ALANINE METABOLISM